Metabolic pathways - Kosakonia sacchari (part 3 of 9)
KEGG pathway ksa01100
Organism: Kosakonia sacchari (Prokaryotes > Bacteria > Enterobacteria > Kosakonia)
Projected from a reference pathway through KEGG orthologs, so not all of it need apply to this organism.

[Ubiquinone biosynthesis, prokaryotes, chorismate (+ polyprenyl-PP) => ubiquinol (module M00117, complete in this genome)]
7. 2-Methoxy-6-all-trans-polyprenyl-1,4-benzoquinol <=> 5-Methoxy-2-methyl-3-(all-trans-polyprenyl)benzene-1,4-diol. S-Adenosyl-L-methionine + 2-Methoxy-6-all-trans-polyprenyl-1,4-benzoquinol <=> S-Adenosyl-L-homocysteine + 5-Methoxy-2-methyl-3-(all-trans-polyprenyl)benzene-1,4-diol (R09737, EC 2.1.1.201). Catalysed by demethylmenaquinone methyltransferase / 2-methoxy-6-polyprenyl-1,4-benzoquinol methylase: C813_14375.
8. 5-Methoxy-2-methyl-3-(all-trans-polyprenyl)benzene-1,4-diol <=> 3-Demethylubiquinol. 5-Methoxy-2-methyl-3-(all-trans-polyprenyl)benzene-1,4-diol + Reduced acceptor + Oxygen <=> 3-Demethylubiquinol + Acceptor + H2O (R12067, EC 1.14.99.60). Catalysed by 3-demethoxyubiquinol 3-hydroxylase: ubiF (C813_08355).
9. 3-Demethylubiquinol <=> Ubiquinol. S-Adenosyl-L-methionine + 3-Demethylubiquinol <=> S-Adenosyl-L-homocysteine + Ubiquinol (R12657, EC 2.1.1.64). Catalysed by 2-polyprenyl-6-hydroxyphenyl methylase / 3-demethylubiquinone-9 3-methyltransferase: C813_23305.

[C5 isoprenoid biosynthesis, non-mevalonate pathway (module M00096, complete in this genome)]
1. D-Glyceraldehyde 3-phosphate + Pyruvate <=> 1-Deoxy-D-xylulose 5-phosphate. Pyruvate + D-Glyceraldehyde 3-phosphate <=> 1-Deoxy-D-xylulose 5-phosphate + CO2 (R05636, EC 2.2.1.7). Catalysed by 1-deoxy-D-xylulose-5-phosphate synthase: C813_09945.
2. 1-Deoxy-D-xylulose 5-phosphate <=> 2-C-Methyl-D-erythritol 4-phosphate. 2-C-Methyl-D-erythritol 4-phosphate + NADP+ <=> 1-Deoxy-D-xylulose 5-phosphate + NADPH + H+ (R05688, EC 1.1.1.267). Catalysed by 1-deoxy-D-xylulose-5-phosphate reductoisomerase: C813_10925.
3. 2-C-Methyl-D-erythritol 4-phosphate <=> 4-(Cytidine 5'-diphospho)-2-C-methyl-D-erythritol. 2-C-Methyl-D-erythritol 4-phosphate + CTP <=> 4-(Cytidine 5'-diphospho)-2-C-methyl-D-erythritol + Diphosphate (R05633, EC 2.7.7.60). Catalysed by 2-C-methyl-D-erythritol 4-phosphate cytidylyltransferase: C813_20145.
4. 4-(Cytidine 5'-diphospho)-2-C-methyl-D-erythritol <=> 2-Phospho-4-(cytidine 5'-diphospho)-2-C-methyl-D-erythritol. 4-(Cytidine 5'-diphospho)-2-C-methyl-D-erythritol + ATP <=> 2-Phospho-4-(cytidine 5'-diphospho)-2-C-methyl-D-erythritol + ADP (R05634, EC 2.7.1.148). Catalysed by 4-diphosphocytidyl-2-C-methyl-D-erythritol kinase: C813_02110.
5. 2-Phospho-4-(cytidine 5'-diphospho)-2-C-methyl-D-erythritol <=> 2-C-Methyl-D-erythritol 2,4-cyclodiphosphate. 2-Phospho-4-(cytidine 5'-diphospho)-2-C-methyl-D-erythritol <=> 2-C-Methyl-D-erythritol 2,4-cyclodiphosphate + CMP (R05637, EC 4.6.1.12). Catalysed by 2-C-methyl-D-erythritol 2,4-cyclodiphosphate synthase: C813_20150.
6. 2-C-Methyl-D-erythritol 2,4-cyclodiphosphate <=> 1-Hydroxy-2-methyl-2-butenyl 4-diphosphate. 2-C-Methyl-D-erythritol 2,4-cyclodiphosphate + 2 Reduced ferredoxin <=> 1-Hydroxy-2-methyl-2-butenyl 4-diphosphate + H2O + 2 Oxidized ferredoxin (R08689, EC 1.17.7.1). Catalysed by (E)-4-hydroxy-3-methylbut-2-enyl-diphosphate synthase: C813_22045. Alternatively: 1-Hydroxy-2-methyl-2-butenyl 4-diphosphate + H2O + Oxidized flavodoxin <=> 2-C-Methyl-D-erythritol 2,4-cyclodiphosphate + Reduced flavodoxin (R10859, EC 1.17.7.3). Catalysed by (E)-4-hydroxy-3-methylbut-2-enyl-diphosphate synthase: C813_22045.
7. 1-Hydroxy-2-methyl-2-butenyl 4-diphosphate <=> Isopentenyl diphosphate. 1-Hydroxy-2-methyl-2-butenyl 4-diphosphate + 2 Reduced ferredoxin + 2 H+ <=> Isopentenyl diphosphate + 2 Oxidized ferredoxin + H2O (R05884, EC 1.17.7.4). Catalysed by 4-hydroxy-3-methylbut-2-en-1-yl diphosphate reductase: C813_11550.
8. Isopentenyl diphosphate <=> Dimethylallyl diphosphate (R01123, EC 5.3.3.2). Catalysed by isopentenyl-diphosphate Delta-isomerase: C813_19680.

[Thiamine biosynthesis, prokaryotes, AIR (+ DXP/tyrosine) => TMP/TPP (module M00127, complete in this genome)]
1. Sulfur-carrier protein <=> Adenylyl-[sulfur-carrier protein]. Sulfur-carrier protein + ATP <=> Adenylyl-[sulfur-carrier protein] + Diphosphate (R07459, EC 2.7.7.73). Catalysed by sulfur carrier protein ThiS adenylyltransferase: C813_14120.
2. Adenylyl-[sulfur-carrier protein] <=> Thiocarboxy-[sulfur-carrier protein]. [Enzyme]-S-sulfanylcysteine + Adenylyl-[sulfur-carrier protein] + Reduced acceptor <=> AMP + Thiocarboxy-[sulfur-carrier protein] + [Enzyme]-cysteine + Acceptor (R07461, EC 2.8.1.4). Catalysed by tRNA uracil 4-sulfurtransferase: C813_09930.
3. New starting compound: L-Tyrosine <=> Iminoglycine. L-Tyrosine + S-Adenosyl-L-methionine + Reduced acceptor <=> Iminoglycine + 4-Cresol + 5'-Deoxyadenosine + L-Methionine + Acceptor (R10246, EC 4.1.99.19). Catalysed by 2-iminoacetate synthase: C813_14135.
4. 1-Deoxy-D-xylulose 5-phosphate + Iminoglycine + Thiocarboxy-[sulfur-carrier protein] <=> 2-[(2R,5Z)-2-Carboxy-4-methylthiazol-5(2H)-ylidene]ethyl phosphate. 1-Deoxy-D-xylulose 5-phosphate + Iminoglycine + Thiocarboxy-[sulfur-carrier protein] <=> 2-[(2R,5Z)-2-Carboxy-4-methylthiazol-5(2H)-ylidene]ethyl phosphate + Sulfur-carrier protein + 2 H2O (R10247, EC 2.8.1.10). Catalysed by thiazole synthase: C813_14130.
5. 2-[(2R,5Z)-2-Carboxy-4-methylthiazol-5(2H)-ylidene]ethyl phosphate <=> 2-(2-Carboxy-4-methylthiazol-5-yl)ethyl phosphate. Reaction R09977. No gene is listed for this step.
6. New starting compound: Aminoimidazole ribotide <=> 4-Amino-2-methyl-5-(phosphooxymethyl)pyrimidine. Aminoimidazole ribotide + S-Adenosyl-L-methionine <=> 4-Amino-2-methyl-5-(phosphooxymethyl)pyrimidine + 5'-Deoxyadenosine + L-Methionine + Formate + CO (R03472, EC 4.1.99.17). Catalysed by phosphomethylpyrimidine synthase: C813_14110.
7. 4-Amino-2-methyl-5-(phosphooxymethyl)pyrimidine <=> 4-Amino-5-hydroxymethyl-2-methylpyrimidine diphosphate. ATP + 4-Amino-2-methyl-5-(phosphooxymethyl)pyrimidine <=> ADP + 4-Amino-5-hydroxymethyl-2-methylpyrimidine diphosphate (R04509, EC 2.7.4.7). Catalysed by hydroxymethylpyrimidine/phosphomethylpyrimidine kinase: C813_23880.
8. 4-Amino-5-hydroxymethyl-2-methylpyrimidine diphosphate + 2-(2-Carboxy-4-methylthiazol-5-yl)ethyl phosphate <=> Thiamin monophosphate. 4-Amino-5-hydroxymethyl-2-methylpyrimidine diphosphate + 2-(2-Carboxy-4-methylthiazol-5-yl)ethyl phosphate <=> Thiamin monophosphate + Diphosphate + CO2 (R10712, EC 2.5.1.3). Catalysed by thiamine-phosphate pyrophosphorylase: C813_14115.
9. Thiamin monophosphate <=> Thiamin diphosphate. ATP + Thiamin monophosphate <=> ADP + Thiamin diphosphate (R00617, EC 2.7.4.16). Catalysed by thiamine-monophosphate kinase: C813_09960.

[Deoxyribonucleotide biosynthesis, ADP/GDP/CDP/UDP => dATP/dGTP/dCTP/dUTP (module M00053, complete in this genome)]
1. ADP <=> dADP. dADP + Thioredoxin disulfide + H2O <=> Thioredoxin + ADP (R02017, EC 1.17.4.1). Catalysed by ribonucleoside-diphosphate reductase alpha chain: C813_21035, C813_23300; ribonucleoside-diphosphate reductase beta chain: C813_21030, C813_23295.
2. dADP <=> dATP. ATP + dADP <=> ADP + dATP (R01137, EC 2.7.4.6). Catalysed by nucleoside-diphosphate kinase: C813_22030.
3. New starting compound: GDP <=> dGDP. dGDP + Thioredoxin disulfide + H2O <=> GDP + Thioredoxin (R02019, EC 1.17.4.1). Catalysed by ribonucleoside-diphosphate reductase alpha chain: C813_21035, C813_23300; ribonucleoside-diphosphate reductase beta chain: C813_21030, C813_23295.
4. dGDP <=> dGTP. ATP + dGDP <=> ADP + dGTP (R01857, EC 2.7.4.6). Catalysed by nucleoside-diphosphate kinase: C813_22030.
5. New starting compound: CDP <=> dCDP. dCDP + Thioredoxin disulfide + H2O <=> Thioredoxin + CDP (R02024, EC 1.17.4.1). Catalysed by ribonucleoside-diphosphate reductase alpha chain: C813_21035, C813_23300; ribonucleoside-diphosphate reductase beta chain: C813_21030, C813_23295.
6. dCDP <=> dCTP. ATP + dCDP <=> ADP + dCTP (R02326, EC 2.7.4.6). Catalysed by nucleoside-diphosphate kinase: C813_22030.
7. New starting compound: UDP <=> dUDP. dUDP + Thioredoxin disulfide + H2O <=> Thioredoxin + UDP (R02018, EC 1.17.4.1). Catalysed by ribonucleoside-diphosphate reductase alpha chain: C813_21035, C813_23300; ribonucleoside-diphosphate reductase beta chain: C813_21030, C813_23295.
8. dUDP <=> dUTP. ATP + dUDP <=> ADP + dUTP (R02331, EC 2.7.4.6). Catalysed by nucleoside-diphosphate kinase: C813_22030.

[KDO2-lipid A biosynthesis, Raetz pathway, LpxL-LpxM type (module M00060, complete in this genome)]
1. UDP-N-acetyl-alpha-D-glucosamine <=> UDP-3-O-(3-hydroxytetradecanoyl)-N-acetylglucosamine. (3R)-3-Hydroxytetradecanoyl-[acyl-carrier protein] + UDP-N-acetyl-alpha-D-glucosamine <=> Acyl-carrier protein + UDP-3-O-(3-hydroxytetradecanoyl)-N-acetylglucosamine (R04567, EC 2.3.1.129). Catalysed by UDP-N-acetylglucosamine acyltransferase: C813_10885.
2. UDP-3-O-(3-hydroxytetradecanoyl)-N-acetylglucosamine <=> UDP-3-O-(3-hydroxytetradecanoyl)-D-glucosamine. UDP-3-O-(3-hydroxytetradecanoyl)-N-acetylglucosamine + H2O <=> UDP-3-O-(3-hydroxytetradecanoyl)-D-glucosamine + Acetate (R04587, EC 3.5.1.108). Catalysed by UDP-3-O-[3-hydroxymyristoyl] N-acetylglucosamine deacetylase: C813_11270.
3. UDP-3-O-(3-hydroxytetradecanoyl)-D-glucosamine <=> UDP-2,3-bis(3-hydroxytetradecanoyl)glucosamine. UDP-3-O-(3-hydroxytetradecanoyl)-D-glucosamine + (3R)-3-Hydroxytetradecanoyl-[acyl-carrier protein] <=> UDP-2,3-bis(3-hydroxytetradecanoyl)glucosamine + Acyl-carrier protein (R04550, EC 2.3.1.191). Catalysed by UDP-3-O-[3-hydroxymyristoyl] glucosamine N-acyltransferase: C813_10895.
4. UDP-2,3-bis(3-hydroxytetradecanoyl)glucosamine <=> Lipid X. UDP-2,3-bis(3-hydroxytetradecanoyl)glucosamine + H2O <=> UMP + Lipid X (R04549, EC 3.6.1.54). Catalysed by UDP-2,3-diacylglucosamine hydrolase: C813_09370.
5. UDP-2,3-bis(3-hydroxytetradecanoyl)glucosamine + Lipid X <=> Lipid A disaccharide. UDP-2,3-bis(3-hydroxytetradecanoyl)glucosamine + Lipid X <=> UDP + Lipid A disaccharide (R04606, EC 2.4.1.182). Catalysed by lipid-A-disaccharide synthase: C813_10880.
6. Lipid A disaccharide <=> 2,3,2'3'-Tetrakis(3-hydroxytetradecanoyl)-D-glucosaminyl-1,6-beta-D-glucosamine 1,4'-bisphosphate. ATP + Lipid A disaccharide <=> ADP + 2,3,2'3'-Tetrakis(3-hydroxytetradecanoyl)-D-glucosaminyl-1,6-beta-D-glucosamine 1,4'-bisphosphate (R04657, EC 2.7.1.130). Catalysed by tetraacyldisaccharide 4'-kinase: C813_24910.
7. 2,3,2'3'-Tetrakis(3-hydroxytetradecanoyl)-D-glucosaminyl-1,6-beta-D-glucosamine 1,4'-bisphosphate <=> 3-Deoxy-D-manno-octulosonyl-lipid IV(A). 2,3,2'3'-Tetrakis(3-hydroxytetradecanoyl)-D-glucosaminyl-1,6-beta-D-glucosamine 1,4'-bisphosphate + CMP-3-deoxy-D-manno-octulosonate <=> 3-Deoxy-D-manno-octulosonyl-lipid IV(A) + CMP (R04658, EC 2.4.99.12). Catalysed by 3-deoxy-D-manno-octulosonic-acid transferase: C813_16095.
8. 3-Deoxy-D-manno-octulosonyl-lipid IV(A) <=> KDO2-lipid IVA. 3-Deoxy-D-manno-octulosonyl-lipid IV(A) + CMP-3-deoxy-D-manno-octulosonate <=> KDO2-lipid IVA + CMP (R05074, EC 2.4.99.13). Catalysed by 3-deoxy-D-manno-octulosonic-acid transferase: C813_16095.
9. KDO2-lipid IVA <=> Lauroyl-KDO2-lipid IV(A). Reaction R05146. No gene is listed for this step.
10. Lauroyl-KDO2-lipid IV(A) <=> KDO2-lipid A. Reaction R05075. No gene is listed for this step.

[Gluconeogenesis, oxaloacetate => fructose-6P (module M00003, complete in this genome)]
1. Oxaloacetate <=> Phosphoenolpyruvate. ATP + Oxaloacetate <=> ADP + Phosphoenolpyruvate + CO2 (R00341, EC 4.1.1.49). Catalysed by phosphoenolpyruvate carboxykinase (ATP): C813_17205.
2. Phosphoenolpyruvate <=> 2-Phospho-D-glycerate. Reaction R00658 (C813_10550), as in step 9 of module M00001.
3. 2-Phospho-D-glycerate <=> 3-Phospho-D-glycerate. Reaction R01518 (gpmA, C813_16170, C813_11685), as in step 8 of module M00001.
4. 3-Phospho-D-glycerate <=> 3-Phospho-D-glyceroyl phosphate. Reaction R01512 (C813_19525), as in step 7 of module M00001.
5. 3-Phospho-D-glyceroyl phosphate <=> D-Glyceraldehyde 3-phosphate. Reaction R01061 (C813_01705, C813_02870, C813_05125), as in step 6 of module M00001.
6. D-Glyceraldehyde 3-phosphate <=> Glycerone phosphate. Reaction R01015 (C813_14920), as in step 5 of module M00001.
7. Glycerone phosphate + D-Glyceraldehyde 3-phosphate <=> D-Fructose 1,6-bisphosphate. Reaction R01068 (C813_13470, C813_19530, C813_23885), as in step 4 of module M00001.
8. D-Fructose 1,6-bisphosphate <=> D-Fructose 6-phosphate. D-Fructose 1,6-bisphosphate + H2O <=> D-Fructose 6-phosphate + Orthophosphate (R00762, EC 3.1.3.11). Catalysed by fructose-1,6-bisphosphatase II: C813_14900; fructose-1,6-bisphosphatase I: C813_12655.

[Siroheme biosynthesis, glutamyl-tRNA => siroheme (module M00846, complete in this genome)]
1. L-Glutamyl-tRNA(Glu) <=> (S)-4-Amino-5-oxopentanoate. Reaction R04109 (C813_02120), as in step 2 of module M00121.
2. (S)-4-Amino-5-oxopentanoate <=> 5-Aminolevulinate. Reaction R02272 (C813_11010), as in step 3 of module M00121.
3. 5-Aminolevulinate <=> Porphobilinogen. Reaction R00036 (C813_10235), as in step 4 of module M00121.
4. Porphobilinogen <=> Hydroxymethylbilane. Reaction R00084 (C813_14505), as in step 5 of module M00121.
5. Hydroxymethylbilane <=> Uroporphyrinogen III. Reaction R03165 (C813_14510), as in step 6 of module M00121.
6. Uroporphyrinogen III <=> Precorrin 2. 2 S-Adenosyl-L-methionine + Uroporphyrinogen III <=> 2 S-Adenosyl-L-homocysteine + Precorrin 2 (R03194, EC 2.1.1.107). Catalysed by uroporphyrin-III C-methyltransferase / precorrin-2 dehydrogenase / sirohydrochlorin ferrochelatase: C813_17300, C813_20115; uroporphyrin-III C-methyltransferase: C813_14515.
7. Precorrin 2 <=> Sirohydrochlorin. Precorrin 2 + NAD+ <=> Sirohydrochlorin + NADH + H+ (R03947, EC 1.3.1.76). Catalysed by uroporphyrin-III C-methyltransferase / precorrin-2 dehydrogenase / sirohydrochlorin ferrochelatase: C813_17300, C813_20115.
8. Sirohydrochlorin <=> Siroheme. Siroheme + 2 H+ <=> Fe2+ + Sirohydrochlorin (R02864, EC 4.99.1.4). Catalysed by uroporphyrin-III C-methyltransferase / precorrin-2 dehydrogenase / sirohydrochlorin ferrochelatase: C813_17300, C813_20115.

[Ubiquinone biosynthesis, O2-independent, prokaryotes, chorismate (+ polyprenyl-PP) => ubiquinol (module M00989, complete in this genome)]
1. Chorismate <=> 4-Hydroxybenzoate. Reaction R01302 (C813_13850), as in step 1 of module M00117.
2. 4-Hydroxybenzoate + all-trans-Polyprenyl diphosphate <=> 4-Hydroxy-3-polyprenylbenzoate. Reaction R05000 (C813_13845), as in step 2 of module M00117.
3. 4-Hydroxy-3-polyprenylbenzoate <=> 2-Polyprenylphenol. Reaction R04985 (C813_14335, C813_23010), as in step 3 of module M00117.
4. 2-Polyprenylphenol <=> 2-Polyprenyl-6-hydroxyphenol. 2-Polyprenylphenol + Prephenate + Acceptor <=> 2-Polyprenyl-6-hydroxyphenol + Phenylpyruvate + CO2 + Reduced acceptor (R13439, EC 1.97.1.15). Catalysed by 2-(all-trans-polyprenyl)phenol 6-hydroxylase (prephenate) UbiU: C813_18330; 2-(all-trans-polyprenyl)phenol 6-hydroxylase (prephenate) UbiV: C813_18325.
5. 2-Polyprenyl-6-hydroxyphenol <=> 2-Polyprenyl-6-methoxyphenol. Reaction R08769 (C813_23305), as in step 5 of module M00117.
6. 2-Polyprenyl-6-methoxyphenol <=> 2-Methoxy-6-all-trans-polyprenyl-1,4-benzoquinol. 2-Polyprenyl-6-methoxyphenol + Prephenate + Acceptor <=> 2-Methoxy-6-all-trans-polyprenyl-1,4-benzoquinol + Phenylpyruvate + CO2 + Reduced acceptor (R13440, EC 1.97.1.15). Catalysed by 2-(all-trans-polyprenyl)phenol 6-hydroxylase (prephenate) UbiU: C813_18330; 2-(all-trans-polyprenyl)phenol 6-hydroxylase (prephenate) UbiV: C813_18325.
7. 2-Methoxy-6-all-trans-polyprenyl-1,4-benzoquinol <=> 5-Methoxy-2-methyl-3-(all-trans-polyprenyl)benzene-1,4-diol. Reaction R09737 (C813_14375), as in step 7 of module M00117.
8. 5-Methoxy-2-methyl-3-(all-trans-polyprenyl)benzene-1,4-diol <=> 3-Demethylubiquinol. 5-Methoxy-2-methyl-3-(all-trans-polyprenyl)benzene-1,4-diol + Prephenate + Acceptor <=> 3-Demethylubiquinol + Phenylpyruvate + CO2 + Reduced acceptor (R13441, EC 1.97.1.15). Catalysed by 2-(all-trans-polyprenyl)phenol 6-hydroxylase (prephenate) UbiU: C813_18330; 2-(all-trans-polyprenyl)phenol 6-hydroxylase (prephenate) UbiV: C813_18325.
9. 3-Demethylubiquinol <=> Ubiquinol. Reaction R12657 (C813_23305), as in step 9 of module M00117.

[PreQ1 biosynthesis, GTP => 7-Aminomethyl-7-deazaguanine (module M00988, complete in this genome)]
1. GTP <=> Formamidopyrimidine nucleoside triphosphate. Reaction R00428 (C813_23575), as in step 1 of module M00126.
2. Formamidopyrimidine nucleoside triphosphate <=> 2,5-Diaminopyrimidine nucleoside triphosphate. Reaction R05046 (C813_23575), as in step 2 of module M00126.
3. 2,5-Diaminopyrimidine nucleoside triphosphate <=> 2,5-Diamino-6-(5'-triphosphoryl-3',4'-trihydroxy-2'-oxopentyl)-amino-4-oxopyrimidine. Reaction R05048 (C813_23575), as in step 3 of module M00126.
4. 2,5-Diamino-6-(5'-triphosphoryl-3',4'-trihydroxy-2'-oxopentyl)-amino-4-oxopyrimidine <=> 7,8-Dihydroneopterin 3'-triphosphate. Reaction R04639 (C813_23575), as in step 4 of module M00126.
5. 7,8-Dihydroneopterin 3'-triphosphate <=> 6-Carboxy-5,6,7,8-tetrahydropterin. 7,8-Dihydroneopterin 3'-triphosphate + H2O <=> 6-Carboxy-5,6,7,8-tetrahydropterin + Acetaldehyde + Triphosphate (R09959, EC 4.1.2.50). Catalysed by 6-pyruvoyltetrahydropterin/6-carboxytetrahydropterin synthase: C813_10525.
6. 6-Carboxy-5,6,7,8-tetrahydropterin <=> 7-Carboxy-7-carbaguanine. 6-Carboxy-5,6,7,8-tetrahydropterin <=> 7-Carboxy-7-carbaguanine + Ammonia (R10002, EC 4.3.99.3). Catalysed by 7-carboxy-7-deazaguanine synthase: C813_10535.
7. 7-Carboxy-7-carbaguanine <=> 7-Cyano-7-carbaguanine. 2 ATP + Ammonia + 7-Carboxy-7-carbaguanine <=> 2 AMP + 2 Diphosphate + 7-Cyano-7-carbaguanine (R09978, EC 6.3.4.20). Catalysed by 7-cyano-7-deazaguanine synthase: C813_09810.
8. 7-Cyano-7-carbaguanine <=> 7-Aminomethyl-7-carbaguanine. 7-Aminomethyl-7-carbaguanine + 2 NADP+ <=> 7-Cyano-7-carbaguanine + 2 NADPH + 2 H+ (R07605, EC 1.7.1.13). Catalysed by 7-cyano-7-deazaguanine reductase: C813_10635.

[Shikimate pathway, phosphoenolpyruvate + erythrose-4P => chorismate (module M00022, complete in this genome)]
1. Phosphoenolpyruvate + D-Erythrose 4-phosphate <=> 2-Dehydro-3-deoxy-D-arabino-heptonate 7-phosphate. Phosphoenolpyruvate + D-Erythrose 4-phosphate + H2O <=> 2-Dehydro-3-deoxy-D-arabino-heptonate 7-phosphate + Orthophosphate (R01826, EC 2.5.1.54). Catalysed by 3-deoxy-7-phosphoheptulonate synthase: C813_04855, C813_21650, C813_25045.
2. 2-Dehydro-3-deoxy-D-arabino-heptonate 7-phosphate <=> 3-Dehydroquinate. 2-Dehydro-3-deoxy-D-arabino-heptonate 7-phosphate <=> 3-Dehydroquinate + Orthophosphate (R03083, EC 4.2.3.4). Catalysed by 3-dehydroquinate synthase: C813_17270.
3. 3-Dehydroquinate <=> 3-Dehydroshikimate. 3-Dehydroquinate <=> 3-Dehydroshikimate + H2O (R03084, EC 4.2.1.10). Catalysed by 3-dehydroquinate dehydratase II: C813_17880.
4. 3-Dehydroshikimate <=> Shikimate. Shikimate + NADP+ <=> 3-Dehydroshikimate + NADPH + H+ (R02413, EC 1.1.1.25). Catalysed by shikimate dehydrogenase: C813_25885.
5. Shikimate <=> Shikimate 3-phosphate. ATP + Shikimate <=> ADP + Shikimate 3-phosphate (R02412, EC 2.7.1.71). Catalysed by shikimate kinase: C813_10155, C813_17265.
6. Shikimate 3-phosphate <=> 5-O-(1-Carboxyvinyl)-3-phosphoshikimate. Phosphoenolpyruvate + Shikimate 3-phosphate <=> Orthophosphate + 5-O-(1-Carboxyvinyl)-3-phosphoshikimate (R03460, EC 2.5.1.19). Catalysed by 3-phosphoshikimate 1-carboxyvinyltransferase: C813_06835.
7. 5-O-(1-Carboxyvinyl)-3-phosphoshikimate <=> Chorismate. 5-O-(1-Carboxyvinyl)-3-phosphoshikimate <=> Chorismate + Orthophosphate (R01714, EC 4.2.3.5). Catalysed by chorismate synthase: C813_22915.

[Pyridoxal phosphate biosynthesis, erythrose-4P => pyridoxal-P (module M00124, complete in this genome)]
1. D-Erythrose 4-phosphate <=> 4-Phospho-D-erythronate. D-Erythrose 4-phosphate + NAD+ + H2O <=> 4-Phospho-D-erythronate + NADH + H+ (R01825, EC 1.2.1.72). Catalysed by D-erythrose 4-phosphate dehydrogenase: C813_19520.
2. 4-Phospho-D-erythronate <=> 2-Oxo-3-hydroxy-4-phosphobutanoate. 4-Phospho-D-erythronate + NAD+ <=> 2-Oxo-3-hydroxy-4-phosphobutanoate + NADH + H+ (R04210, EC 1.1.1.290). Catalysed by erythronate-4-phosphate dehydrogenase: C813_22965.
3. 2-Oxo-3-hydroxy-4-phosphobutanoate <=> O-Phospho-4-hydroxy-L-threonine. O-Phospho-4-hydroxy-L-threonine + 2-Oxoglutarate <=> 2-Oxo-3-hydroxy-4-phosphobutanoate + L-Glutamate (R05085, EC 2.6.1.52). Catalysed by phosphoserine aminotransferase: C813_06840.
4. O-Phospho-4-hydroxy-L-threonine <=> 2-Amino-3-oxo-4-phosphonooxybutyrate. O-Phospho-4-hydroxy-L-threonine + NAD+ <=> 2-Amino-3-oxo-4-phosphonooxybutyrate + NADH + H+ (R05681, EC 1.1.1.262). Catalysed by 4-hydroxythreonine-4-phosphate dehydrogenase: C813_11475.
5. 2-Amino-3-oxo-4-phosphonooxybutyrate <=> 3-Amino-2-oxopropyl phosphate. 2-Amino-3-oxo-4-phosphonooxybutyrate <=> 3-Amino-2-oxopropyl phosphate + CO2 (R07406, EC 1.1.1.262). Catalysed by 4-hydroxythreonine-4-phosphate dehydrogenase: C813_11475.
6. 3-Amino-2-oxopropyl phosphate <=> Pyridoxine phosphate. 3-Amino-2-oxopropyl phosphate + 1-Deoxy-D-xylulose 5-phosphate <=> Pyridoxine phosphate + Orthophosphate + 2 H2O (R05838, EC 2.6.99.2). Catalysed by pyridoxine 5-phosphate synthase: C813_21820.
7. Pyridoxine phosphate <=> Pyridoxal phosphate. Pyridoxine phosphate + Oxygen <=> Hydrogen peroxide + Pyridoxal phosphate (R00278, EC 1.4.3.5). Catalysed by pyridoxamine 5'-phosphate oxidase: C813_04575.

[UDP-MurNAc biosynthesis, Fru-6P => UDP-MurNAc (module M00995, complete in this genome)]
1. D-Fructose 6-phosphate <=> D-Glucosamine 6-phosphate. L-Glutamine + D-Fructose 6-phosphate <=> L-Glutamate + D-Glucosamine 6-phosphate (R00768, EC 2.6.1.16). Catalysed by glutamine---fructose-6-phosphate transaminase (isomerizing): C813_15450.
2. D-Glucosamine 6-phosphate <=> alpha-D-Glucosamine 1-phosphate. alpha-D-Glucosamine 1-phosphate <=> D-Glucosamine 6-phosphate (R02060, EC 5.4.2.10). Catalysed by phosphoglucosamine mutase: C813_18230.
3. alpha-D-Glucosamine 1-phosphate <=> N-Acetyl-alpha-D-glucosamine 1-phosphate. Acetyl-CoA + alpha-D-Glucosamine 1-phosphate <=> CoA + N-Acetyl-alpha-D-glucosamine 1-phosphate (R05332, EC 2.3.1.157). Catalysed by bifunctional UDP-N-acetylglucosamine pyrophosphorylase / glucosamine-1-phosphate N-acetyltransferase: C813_15445.
4. N-Acetyl-alpha-D-glucosamine 1-phosphate <=> UDP-N-acetyl-alpha-D-glucosamine. UTP + N-Acetyl-alpha-D-glucosamine 1-phosphate <=> Diphosphate + UDP-N-acetyl-alpha-D-glucosamine (R00416, EC 2.7.7.23). Catalysed by bifunctional UDP-N-acetylglucosamine pyrophosphorylase / glucosamine-1-phosphate N-acetyltransferase: C813_15445.
5. UDP-N-acetyl-alpha-D-glucosamine <=> UDP-N-acetyl-3-(1-carboxyvinyl)-D-glucosamine. Phosphoenolpyruvate + UDP-N-acetyl-alpha-D-glucosamine <=> UDP-N-acetyl-3-(1-carboxyvinyl)-D-glucosamine + Orthophosphate (R00660, EC 2.5.1.7). Catalysed by UDP-N-acetylglucosamine 1-carboxyvinyltransferase: C813_18165.
6. UDP-N-acetyl-3-(1-carboxyvinyl)-D-glucosamine <=> UDP-N-acetylmuramate. UDP-N-acetylmuramate + NAD+ <=> UDP-N-acetyl-3-(1-carboxyvinyl)-D-glucosamine + NADH + H+ (R03191, EC 1.3.1.98). Catalysed by UDP-N-acetylmuramate dehydrogenase: C813_14260. Alternatively: UDP-N-acetylmuramate + NADP+ <=> UDP-N-acetyl-3-(1-carboxyvinyl)-D-glucosamine + NADPH + H+ (R03192, EC 1.3.1.98). Catalysed by UDP-N-acetylmuramate dehydrogenase: C813_14260.

[Glyoxylate cycle (module M00012, complete in this genome)]
1. Acetyl-CoA + Oxaloacetate <=> Citrate. Reaction R00351 (C813_08160), as in step 1 of module M00009.
2. Citrate <=> cis-Aconitate. Reaction R01325 (C813_11155, C813_02470), as in step 2 of module M00009.
3. cis-Aconitate <=> Isocitrate. Reaction R01900 (C813_11155, C813_02470), as in step 2 of module M00009.
4. Isocitrate <=> Glyoxylate. Isocitrate <=> Succinate + Glyoxylate (R00479, EC 4.1.3.1). Catalysed by isocitrate/methylisocitrate lyase: C813_14015.
5. Acetyl-CoA + Glyoxylate <=> (S)-Malate. (S)-Malate + CoA <=> Acetyl-CoA + H2O + Glyoxylate (R00472, EC 2.3.3.9). Catalysed by malate synthase: C813_14020.
6. (S)-Malate <=> Oxaloacetate. Reaction R00342 (C813_17990), as in step 10 of module M00009.

[Und-P-alpha-L-Ara4N biosynthesis, UDP-Glc => UDP-L-Ara4FN => Und-P-alpha-L-Ara4N (module M00761, complete in this genome)]
1. UDP-glucose <=> UDP-glucuronate. UDP-glucose + H2O + 2 NAD+ <=> UDP-glucuronate + 2 NADH + 2 H+ (R00286, EC 1.1.1.22). Catalysed by UDPglucose 6-dehydrogenase: C813_00045.
2. UDP-glucuronate <=> UDP-L-Ara4O. UDP-glucuronate + NAD+ <=> UDP-L-Ara4O + CO2 + NADH + H+ (R07658, EC 1.1.1.305). Catalysed by UDP-4-amino-4-deoxy-L-arabinose formyltransferase / UDP-glucuronic acid dehydrogenase (UDP-4-keto-hexauronic acid decarboxylating): C813_16860.
3. UDP-L-Ara4O <=> UDP-L-Ara4N. UDP-L-Ara4O + L-Glutamate <=> UDP-L-Ara4N + 2-Oxoglutarate (R07659, EC 2.6.1.87). Catalysed by UDP-4-amino-4-deoxy-L-arabinose-oxoglutarate aminotransferase: C813_16850.
4. UDP-L-Ara4N <=> UDP-L-Ara4FN. 10-Formyltetrahydrofolate + UDP-L-Ara4N <=> Tetrahydrofolate + UDP-L-Ara4FN (R07660, EC 2.1.2.13). Catalysed by UDP-4-amino-4-deoxy-L-arabinose formyltransferase / UDP-glucuronic acid dehydrogenase (UDP-4-keto-hexauronic acid decarboxylating): C813_16860.
5. UDP-L-Ara4FN <=> Undecaprenyl phosphate alpha-L-Ara4FN. UDP-L-Ara4FN + di-trans,poly-cis-Undecaprenyl phosphate <=> Undecaprenyl phosphate alpha-L-Ara4FN + UDP (R07661, EC 2.4.2.53). Catalysed by undecaprenyl-phosphate 4-deoxy-4-formamido-L-arabinose transferase: C813_16855.
6. Undecaprenyl phosphate alpha-L-Ara4FN <=> Undecaprenyl phosphate alpha-L-Ara4N. Undecaprenyl phosphate alpha-L-Ara4FN + H2O <=> Undecaprenyl phosphate alpha-L-Ara4N + Formate (R07662, EC 3.5.1.-). Catalysed by undecaprenyl phosphate-alpha-L-ara4FN deformylase: C813_16865.

[Trehalose biosynthesis, D-glucose-1P => trehalose (module M00565, complete in this genome)]
1. D-Glucose 1-phosphate <=> ADP-glucose. ATP + D-Glucose 1-phosphate <=> Diphosphate + ADP-glucose (R00948, EC 2.7.7.27). Catalysed by glucose-1-phosphate adenylyltransferase: C813_17080.
2. ADP-glucose <=> Amylose. ADP-glucose + Amylose <=> ADP + Amylose (R02421, EC 2.4.1.21). Catalysed by starch synthase: C813_17085.
3. Amylose <=> Starch (R02110, EC 2.4.1.18). Catalysed by 1,4-alpha-glucan branching enzyme: C813_17070.
4. Starch <=> Maltodextrin. Starch + n H2O <=> (n+1) Maltodextrin (R11261, EC 3.2.1.68). Catalysed by isoamylase: C813_03745.
5. Maltodextrin <=> 1-alpha-D-[(1->4)-alpha-D-Glucosyl](n-1)-alpha-D-glucopyranoside (R01824, EC 5.4.99.15). Catalysed by (1->4)-alpha-D-glucan 1-alpha-D-glucosylmutase: C813_24545.
6. 1-alpha-D-[(1->4)-alpha-D-Glucosyl](n-1)-alpha-D-glucopyranoside <=> alpha,alpha-Trehalose. 1-alpha-D-[(1->4)-alpha-D-Glucosyl](n-1)-alpha-D-glucopyranoside + H2O <=> alpha,alpha-Trehalose + Maltodextrin (R11256, EC 3.2.1.141). Catalysed by maltooligosyltrehalose trehalohydrolase: C813_03760.

[Pyrimidine deoxyribonucleotide biosynthesis, UDP => dTTP (module M00938, complete in this genome)]
1. UDP <=> dUDP. Reaction R02018 (C813_21035, C813_23300, C813_21030, C813_23295), as in step 7 of module M00053.
2. dUDP <=> dUTP. Reaction R02331 (C813_22030), as in step 8 of module M00053.
3. dUTP <=> dUMP. dUTP + H2O <=> dUMP + Diphosphate (R02100, EC 3.6.1.23). Catalysed by dUTP diphosphatase: C813_16045.
4. dUMP <=> dTMP. dUMP + 5,10-Methylenetetrahydrofolate <=> Dihydrofolate + dTMP (R02101, EC 2.1.1.45). Catalysed by thymidylate synthase: C813_20005.
5. dTMP <=> dTDP. ATP + dTMP <=> ADP + dTDP (R02094, EC 2.7.4.9). Catalysed by dTMP kinase: C813_05560.
6. dTDP <=> dTTP. ATP + dTDP <=> ADP + dTTP (R02093, EC 2.7.4.6). Catalysed by nucleoside-diphosphate kinase: C813_22030.

[Ornithine biosynthesis, glutamate => ornithine (module M00028, complete in this genome)]
1. L-Glutamate <=> N-Acetyl-L-glutamate. Acetyl-CoA + L-Glutamate <=> CoA + N-Acetyl-L-glutamate (R00259, EC 2.3.1.1). Catalysed by amino-acid N-acetyltransferase: C813_20050.
2. N-Acetyl-L-glutamate <=> N-Acetyl-L-glutamate 5-phosphate. ATP + N-Acetyl-L-glutamate <=> ADP + N-Acetyl-L-glutamate 5-phosphate (R02649, EC 2.7.2.8). Catalysed by acetylglutamate kinase: C813_14775.
3. N-Acetyl-L-glutamate 5-phosphate <=> N-Acetyl-L-glutamate 5-semialdehyde. N-Acetyl-L-glutamate 5-semialdehyde + Orthophosphate + NADP+ <=> N-Acetyl-L-glutamate 5-phosphate + NADPH + H+ (R03443, EC 1.2.1.38). Catalysed by N-acetyl-gamma-glutamyl-phosphate reductase: C813_14780.
4. N-Acetyl-L-glutamate 5-semialdehyde <=> N-Acetylornithine. N-Acetylornithine + 2-Oxoglutarate <=> N-Acetyl-L-glutamate 5-semialdehyde + L-Glutamate (R02283, EC 2.6.1.11). Catalysed by acetylornithine/N-succinyldiaminopimelate aminotransferase: C813_17345.
5. N-Acetylornithine <=> L-Ornithine. N-Acetylornithine + H2O <=> Acetate + L-Ornithine (R00669, EC 3.5.1.16). Catalysed by acetylornithine deacetylase: C813_14785.

[Guanine ribonucleotide biosynthesis, IMP => GDP,GTP (module M00050, complete in this genome)]
1. IMP <=> Xanthosine 5'-phosphate. IMP + NAD+ + H2O <=> Xanthosine 5'-phosphate + NADH + H+ (R01130, EC 1.1.1.205). Catalysed by IMP dehydrogenase: C813_22095.
2. Xanthosine 5'-phosphate <=> GMP. ATP + Xanthosine 5'-phosphate + Ammonia <=> AMP + Diphosphate + GMP (R01230, EC 6.3.5.2). Catalysed by GMP synthase (glutamine-hydrolysing): C813_05975, C813_25945, C813_26210. Alternatively: ATP + Xanthosine 5'-phosphate + L-Glutamine + H2O <=> AMP + Diphosphate + GMP + L-Glutamate (R01231, EC 6.3.5.2). Catalysed by GMP synthase (glutamine-hydrolysing): C813_05975, C813_25945, C813_26210.
3. GMP <=> GDP. ATP + GMP <=> ADP + GDP (R00332, EC 2.7.4.8). Catalysed by guanylate kinase: C813_16005.
4. GDP <=> GTP. ATP + GDP <=> ADP + GTP (R00330, EC 2.7.4.6). Catalysed by nucleoside-diphosphate kinase: C813_22030.

[Pyrimidine ribonucleotide biosynthesis, UMP => UDP/UTP,CDP/CTP (module M00052, complete in this genome)]
1. UMP <=> UDP. ATP + UMP <=> ADP + UDP (R00158, EC 2.7.4.22). Catalysed by uridylate kinase: C813_10935.
2. UDP <=> UTP. ATP + UDP <=> ADP + UTP (R00156, EC 2.7.4.6). Catalysed by nucleoside-diphosphate kinase: C813_22030.
3. UTP <=> CTP. ATP + UTP + Ammonia <=> ADP + Orthophosphate + CTP (R00571, EC 6.3.4.2). Catalysed by CTP synthase: C813_10555. Alternatively: ATP + UTP + L-Glutamine + H2O <=> ADP + Orthophosphate + CTP + L-Glutamate (R00573, EC 6.3.4.2). Catalysed by CTP synthase: C813_10555.
4. CTP <=> CDP. ATP + CDP <=> ADP + CTP (R00570, EC 2.7.4.6). Catalysed by nucleoside-diphosphate kinase: C813_22030.

[Glucuronate degradation, glucuronate => pyruvate + glyceraldehyde-3P (module M00061, complete in this genome)]
1. D-Glucuronate <=> D-Fructuronate (R01482, EC 5.3.1.12). Catalysed by glucuronate isomerase: C813_18560.
2. D-Fructuronate <=> D-Mannonate. D-Mannonate + NAD+ <=> D-Fructuronate + NADH + H+ (R02454, EC 1.1.1.57). Catalysed by fructuronate reductase: C813_04160.
3. D-Mannonate <=> 2-Dehydro-3-deoxy-D-gluconate. D-Mannonate <=> 2-Dehydro-3-deoxy-D-gluconate + H2O (R05606, EC 4.2.1.8). Catalysed by mannonate dehydratase: C813_19750, C813_23465; mannonate dehydratase: C813_09645.
4. 2-Dehydro-3-deoxy-D-gluconate <=> 2-Dehydro-3-deoxy-6-phospho-D-gluconate. ATP + 2-Dehydro-3-deoxy-D-gluconate <=> ADP + 2-Dehydro-3-deoxy-6-phospho-D-gluconate (R01541, EC 2.7.1.45). Catalysed by 2-dehydro-3-deoxygluconokinase: C813_16390, C813_16580.
5. 2-Dehydro-3-deoxy-6-phospho-D-gluconate <=> Pyruvate + D-Glyceraldehyde 3-phosphate. 2-Dehydro-3-deoxy-6-phospho-D-gluconate <=> D-Glyceraldehyde 3-phosphate + Pyruvate (R05605, EC 4.1.2.14). Catalysed by 2-dehydro-3-deoxyphosphogluconate aldolase / (4S)-4-hydroxy-2-oxoglutarate aldolase: C813_01070.
